Pentose phosphate pathway in Escherichia coli str. K-12 substr. MG1655
Subsystem of Published model iAF1260, a genome-scale metabolic model of Escherichia coli str. K-12 substr. MG1655. It holds 10 reactions and 13 genes.
The model file names no subsystems; reactions are grouped by the subsystem or pathway that their identifiers have in BiGG, VMH, KEGG or MetaCyc, so a group may be only a fragment of its pathway.

reaction | equation | compartment | EC | gene rule | PMID
G6PDH2r: glucose 6-phosphate dehydrogenase | D-Glucose 6-phosphate + Nicotinamide adenine dinucleotide phosphate <-> 6-phospho-D-glucono-1,5-lactone + H+ + Nicotinamide adenine dinucleotide phosphate - reduced | cytosol | 1.1.1.363, 1.1.1.49 | zwf | -
PGL: 6-phosphogluconolactonase | 6-phospho-D-glucono-1,5-lactone + H2O -> 6-Phospho-D-gluconate + H+ | cytosol | 3.1.1.31 | pgl | -
EDD: 6-phosphogluconate dehydratase | 6-Phospho-D-gluconate -> 2-Dehydro-3-deoxy-D-gluconate 6-phosphate + H2O | cytosol | 4.2.1.12 | edd | -
EDA: 2-dehydro-3-deoxy-phosphogluconate aldolase | 2-Dehydro-3-deoxy-D-gluconate 6-phosphate -> Glyceraldehyde 3-phosphate + Pyruvate | cytosol | 4.1.2.14, 4.1.2.55 | eda | -
TALA: transaldolase | Glyceraldehyde 3-phosphate + Sedoheptulose 7-phosphate <-> D-Erythrose 4-phosphate + D-Fructose 6-phosphate | cytosol | 2.2.1.2 | talB or talA | -
TKT2: transketolase | D-Erythrose 4-phosphate + D-Xylulose 5-phosphate <-> D-Fructose 6-phosphate + Glyceraldehyde 3-phosphate | cytosol | 2.2.1.1 | tktB or tktA | -
TKT1: transketolase | alpha-D-Ribose 5-phosphate + D-Xylulose 5-phosphate <-> Glyceraldehyde 3-phosphate + Sedoheptulose 7-phosphate | cytosol | 2.2.1.1 | tktA or tktB | -
GND: phosphogluconate dehydrogenase | 6-Phospho-D-gluconate + Nicotinamide adenine dinucleotide phosphate -> CO2 + Nicotinamide adenine dinucleotide phosphate - reduced + D-Ribulose 5-phosphate | cytosol | 1.1.1.351, 1.1.1.44 | gnd | -
RPE: ribulose 5-phosphate 3-epimerase | D-Ribulose 5-phosphate <-> D-Xylulose 5-phosphate | cytosol | 5.1.3.1 | rpe or sgcE | -
RPI: ribose-5-phosphate isomerase | alpha-D-Ribose 5-phosphate <-> D-Ribulose 5-phosphate | cytosol | 5.3.1.6 | rpiA or rpiB | -

Genes: eda, edd, zwf, gnd, pgl, rpe, sgcE, rpiA, rpiB, talB, talA, tktA, tktB